ecModel_batch (SysBioChalmers/EnzymeConstrained_humanModels): Protein modification
Organism: Homo sapiens
132 reactions and 131 genes.

1. (No1) (HMR_7624No1)
   [protein]-omega-N-(ADP-D-ribosyl)-L-arginine [cytosol] + H2O [cytosol] + 0.00013228 prot_P54922 [extracellular] → [protein]-L-arginine [cytosol] + ADP-ribose [cytosol]
   Genes: ADPRH

2. (No1) (HMR_7626No1)
   H2O [cytosol] + N(omega)-(ADP-D-ribosyl)-L-arginine [cytosol] + 0.00013228 prot_P54922 [extracellular] → ADP-ribose [cytosol] + arginine [cytosol]
   Genes: ADPRH

3. HMR_7621
   [protein] + arginine → [protein]-L-arginine + H2O  (cytosol)

4. (arm) (arm_HMR_7617)
   [protein]-L-tyrosine + ATP → pmet_HMR_7617  (cytosol)
   Genes: (ERBB2 and EGFR) or (MAP2K2 and MAP2K1) or DYRK4 or FYN or CLK1 or MAP2K3 or EPHA3 or TNK2 or LTK or ERBB3 or MAP2K4 or FGFR3 or TXK or MAP2K7 or FGFR1 or TYRO3 or JAK2 or ABL1 or PTK6 or CSK or DYRK1B or TYK2 or JAK3 or MET or TESK1 or PTK7 or TTK or CLK4 or PDGFRB or EPHA4 or DYRK2 or EPHB2 or TEC or BLK or MAP2K5 or IGF1R or EPHA2 or ABL2 or DYRK3 or FER or DYRK1A or FGFR4 or JAK1 or RYK or MST1R or LMTK2 or AXL or SPRYD3 or PBK or PTK2 or INSR or PEAK1 or YES1 or CLK2 or CLK3 or CSF1R or EPHB3 or ROR1 or EPHB4 or SRC or DDR1 or LYN or PRAG1

5. (No1) (HMR_7617No1)
   pmet_HMR_7617 [cytosol] + 5.0505e-06 prot_P00533 [extracellular] + 5.0505e-06 prot_P04626 [extracellular] → [protein]-tyrosine-phosphate [cytosol] + ADP [cytosol] + H+ [cytosol]
   Genes: ERBB2 and EGFR

6. (arm) (arm_HMR_7618)
   [protein]-tyrosine-phosphate + H2O → pmet_HMR_7618  (cytosol)
   Genes: PTPRN or PTPRU or PTPN3 or PTPN21 or PTPN18 or PTPN23 or CDC14A or PTPRH or CDC14B or DUSP12 or SSH1 or PTPN4 or MTMR3 or CDKN3 or CDC25B or EYA1 or PTPRS or DUSP3 or PTPMT1 or DUSP16 or PTPN6 or PTP4A1 or DUSP22 or DNAJC6 or DUSP1 or DUSP4 or PTPRB or PTPN12 or STYXL1 or PTPRE or PTPRA or PTPN22 or DUSP5 or DUSP6 or SSH2 or PTPRF or DUSP10 or ACP1 or DUSP11 or PTPRG or PTPRJ or PTPN14 or PTPRK or PTPRR or PTPRN2 or DUSP2 or PTPDC1 or EYA3 or CDC25C or DUSP23 or PTPN13 or CDC25A or DUSP7 or DUSP18 or PTPN9 or SSH3 or PTPN2 or PTPN11 or PTP4A2 or PTP4A3 or DUSP8 or DUSP28 or PTPN1 or CHMP4A or DUSP14

7. (No1) (HMR_7618No1)
   pmet_HMR_7618 [cytosol] + 2.8607e-07 prot_Q16849 [extracellular] → [protein]-L-tyrosine [cytosol] + Pi [cytosol]
   Genes: PTPRN

8. (No2) (HMR_7618No2)
   pmet_HMR_7618 [cytosol] + 1.0767e-06 prot_Q92729 [extracellular] → [protein]-L-tyrosine [cytosol] + Pi [cytosol]
   Genes: PTPRU

9. (No3) (HMR_7618No3)
   pmet_HMR_7618 [cytosol] + 1.0767e-06 prot_P26045 [extracellular] → [protein]-L-tyrosine [cytosol] + Pi [cytosol]
   Genes: PTPN3

10. (No4) (HMR_7618No4)
   pmet_HMR_7618 [cytosol] + 1.0767e-06 prot_Q16825 [extracellular] → [protein]-L-tyrosine [cytosol] + Pi [cytosol]
   Genes: PTPN21

11. (No5) (HMR_7618No5)
   pmet_HMR_7618 [cytosol] + 1.0767e-06 prot_Q99952 [extracellular] → [protein]-L-tyrosine [cytosol] + Pi [cytosol]
   Genes: PTPN18

12. (No6) (HMR_7618No6)
   pmet_HMR_7618 [cytosol] + 1.0767e-06 prot_Q9H3S7 [extracellular] → [protein]-L-tyrosine [cytosol] + Pi [cytosol]
   Genes: PTPN23

13. (No7) (HMR_7618No7)
   pmet_HMR_7618 [cytosol] + 1.0767e-06 prot_Q9UNH5 [extracellular] → [protein]-L-tyrosine [cytosol] + Pi [cytosol]
   Genes: CDC14A

14. (No8) (HMR_7618No8)
   pmet_HMR_7618 [cytosol] + 1.0767e-06 prot_Q9HD43 [extracellular] → [protein]-L-tyrosine [cytosol] + Pi [cytosol]
   Genes: PTPRH

15. (No9) (HMR_7618No9)
   pmet_HMR_7618 [cytosol] + 1.0767e-06 prot_O60729 [extracellular] → [protein]-L-tyrosine [cytosol] + Pi [cytosol]
   Genes: CDC14B

16. (No10) (HMR_7618No10)
   pmet_HMR_7618 [cytosol] + 1.0767e-06 prot_Q9UNI6 [extracellular] → [protein]-L-tyrosine [cytosol] + Pi [cytosol]
   Genes: DUSP12

17. (No11) (HMR_7618No11)
   pmet_HMR_7618 [cytosol] + 1.0767e-06 prot_Q8WYL5 [extracellular] → [protein]-L-tyrosine [cytosol] + Pi [cytosol]
   Genes: SSH1

18. (No12) (HMR_7618No12)
   pmet_HMR_7618 [cytosol] + 1.0767e-06 prot_P29074 [extracellular] → [protein]-L-tyrosine [cytosol] + Pi [cytosol]
   Genes: PTPN4

19. (No13) (HMR_7618No13)
   pmet_HMR_7618 [cytosol] + 2.8607e-07 prot_Q13615 [extracellular] → [protein]-L-tyrosine [cytosol] + Pi [cytosol]
   Genes: MTMR3

20. (No14) (HMR_7618No14)
   pmet_HMR_7618 [cytosol] + 1.0767e-06 prot_Q16667 [extracellular] → [protein]-L-tyrosine [cytosol] + Pi [cytosol]
   Genes: CDKN3

21. (No15) (HMR_7618No15)
   pmet_HMR_7618 [cytosol] + 1.0767e-06 prot_P30305 [extracellular] → [protein]-L-tyrosine [cytosol] + Pi [cytosol]
   Genes: CDC25B

22. (No16) (HMR_7618No16)
   pmet_HMR_7618 [cytosol] + 1.0767e-06 prot_Q99502 [extracellular] → [protein]-L-tyrosine [cytosol] + Pi [cytosol]
   Genes: EYA1

23. (No17) (HMR_7618No17)
   pmet_HMR_7618 [cytosol] + 1.0767e-06 prot_Q13332 [extracellular] → [protein]-L-tyrosine [cytosol] + Pi [cytosol]
   Genes: PTPRS

24. (No18) (HMR_7618No18)
   pmet_HMR_7618 [cytosol] + 1.0767e-06 prot_P51452 [extracellular] → [protein]-L-tyrosine [cytosol] + Pi [cytosol]
   Genes: DUSP3

25. (No19) (HMR_7618No19)
   pmet_HMR_7618 [cytosol] + 1.0767e-06 prot_Q8WUK0 [extracellular] → [protein]-L-tyrosine [cytosol] + Pi [cytosol]
   Genes: PTPMT1

26. (No20) (HMR_7618No20)
   pmet_HMR_7618 [cytosol] + 1.0767e-06 prot_Q9BY84 [extracellular] → [protein]-L-tyrosine [cytosol] + Pi [cytosol]
   Genes: DUSP16

27. (No21) (HMR_7618No21)
   pmet_HMR_7618 [cytosol] + 1.0767e-06 prot_P29350 [extracellular] → [protein]-L-tyrosine [cytosol] + Pi [cytosol]
   Genes: PTPN6

28. (No22) (HMR_7618No22)
   pmet_HMR_7618 [cytosol] + 1.0767e-06 prot_Q93096 [extracellular] → [protein]-L-tyrosine [cytosol] + Pi [cytosol]
   Genes: PTP4A1

29. (No23) (HMR_7618No23)
   pmet_HMR_7618 [cytosol] + 1.0767e-06 prot_Q9NRW4 [extracellular] → [protein]-L-tyrosine [cytosol] + Pi [cytosol]
   Genes: DUSP22

30. (No24) (HMR_7618No24)
   pmet_HMR_7618 [cytosol] + 1.0767e-06 prot_O75061 [extracellular] → [protein]-L-tyrosine [cytosol] + Pi [cytosol]
   Genes: DNAJC6

31. (No25) (HMR_7618No25)
   pmet_HMR_7618 [cytosol] + 1.0767e-06 prot_P28562 [extracellular] → [protein]-L-tyrosine [cytosol] + Pi [cytosol]
   Genes: DUSP1

32. (No26) (HMR_7618No26)
   pmet_HMR_7618 [cytosol] + 1.0767e-06 prot_Q13115 [extracellular] → [protein]-L-tyrosine [cytosol] + Pi [cytosol]
   Genes: DUSP4

33. (No27) (HMR_7618No27)
   pmet_HMR_7618 [cytosol] + 1.0767e-06 prot_P23467 [extracellular] → [protein]-L-tyrosine [cytosol] + Pi [cytosol]
   Genes: PTPRB

34. (No28) (HMR_7618No28)
   pmet_HMR_7618 [cytosol] + 1.0767e-06 prot_Q05209 [extracellular] → [protein]-L-tyrosine [cytosol] + Pi [cytosol]
   Genes: PTPN12

35. (No29) (HMR_7618No29)
   pmet_HMR_7618 [cytosol] + 2.8607e-07 prot_Q9Y6J8 [extracellular] → [protein]-L-tyrosine [cytosol] + Pi [cytosol]
   Genes: STYXL1

36. (No30) (HMR_7618No30)
   pmet_HMR_7618 [cytosol] + 1.0767e-06 prot_P23469 [extracellular] → [protein]-L-tyrosine [cytosol] + Pi [cytosol]
   Genes: PTPRE

37. (No31) (HMR_7618No31)
   pmet_HMR_7618 [cytosol] + 1.0767e-06 prot_P18433 [extracellular] → [protein]-L-tyrosine [cytosol] + Pi [cytosol]
   Genes: PTPRA

38. (No32) (HMR_7618No32)
   pmet_HMR_7618 [cytosol] + 1.0767e-06 prot_Q9Y2R2 [extracellular] → [protein]-L-tyrosine [cytosol] + Pi [cytosol]
   Genes: PTPN22

39. (No33) (HMR_7618No33)
   pmet_HMR_7618 [cytosol] + 1.0767e-06 prot_Q16690 [extracellular] → [protein]-L-tyrosine [cytosol] + Pi [cytosol]
   Genes: DUSP5

40. (No34) (HMR_7618No34)
   pmet_HMR_7618 [cytosol] + 1.0767e-06 prot_Q16828 [extracellular] → [protein]-L-tyrosine [cytosol] + Pi [cytosol]
   Genes: DUSP6

41. (No35) (HMR_7618No35)
   pmet_HMR_7618 [cytosol] + 1.0767e-06 prot_Q76I76 [extracellular] → [protein]-L-tyrosine [cytosol] + Pi [cytosol]
   Genes: SSH2

42. (No36) (HMR_7618No36)
   pmet_HMR_7618 [cytosol] + 1.0767e-06 prot_P10586 [extracellular] → [protein]-L-tyrosine [cytosol] + Pi [cytosol]
   Genes: PTPRF

43. (No37) (HMR_7618No37)
   pmet_HMR_7618 [cytosol] + 1.0767e-06 prot_Q9Y6W6 [extracellular] → [protein]-L-tyrosine [cytosol] + Pi [cytosol]
   Genes: DUSP10

44. (No38) (HMR_7618No38)
   pmet_HMR_7618 [cytosol] + 1.0767e-06 prot_P24666 [extracellular] → [protein]-L-tyrosine [cytosol] + Pi [cytosol]
   Genes: ACP1

45. (No39) (HMR_7618No39)
   pmet_HMR_7618 [cytosol] + 2.8607e-07 prot_O75319 [extracellular] → [protein]-L-tyrosine [cytosol] + Pi [cytosol]
   Genes: DUSP11

46. (No40) (HMR_7618No40)
   pmet_HMR_7618 [cytosol] + 1.0767e-06 prot_P23470 [extracellular] → [protein]-L-tyrosine [cytosol] + Pi [cytosol]
   Genes: PTPRG

47. (No41) (HMR_7618No41)
   pmet_HMR_7618 [cytosol] + 1.0767e-06 prot_Q12913 [extracellular] → [protein]-L-tyrosine [cytosol] + Pi [cytosol]
   Genes: PTPRJ

48. (No42) (HMR_7618No42)
   pmet_HMR_7618 [cytosol] + 1.0767e-06 prot_Q15678 [extracellular] → [protein]-L-tyrosine [cytosol] + Pi [cytosol]
   Genes: PTPN14

49. (No43) (HMR_7618No43)
   pmet_HMR_7618 [cytosol] + 1.0767e-06 prot_Q15262 [extracellular] → [protein]-L-tyrosine [cytosol] + Pi [cytosol]
   Genes: PTPRK

50. (No44) (HMR_7618No44)
   pmet_HMR_7618 [cytosol] + 1.0767e-06 prot_Q15256 [extracellular] → [protein]-L-tyrosine [cytosol] + Pi [cytosol]
   Genes: PTPRR

51. (No45) (HMR_7618No45)
   pmet_HMR_7618 [cytosol] + 2.8607e-07 prot_Q92932 [extracellular] → [protein]-L-tyrosine [cytosol] + Pi [cytosol]
   Genes: PTPRN2

52. (No46) (HMR_7618No46)
   pmet_HMR_7618 [cytosol] + 1.0767e-06 prot_Q05923 [extracellular] → [protein]-L-tyrosine [cytosol] + Pi [cytosol]
   Genes: DUSP2

53. (No47) (HMR_7618No47)
   pmet_HMR_7618 [cytosol] + 2.8607e-07 prot_A2A3K4 [extracellular] → [protein]-L-tyrosine [cytosol] + Pi [cytosol]
   Genes: PTPDC1

54. (No48) (HMR_7618No48)
   pmet_HMR_7618 [cytosol] + 1.0767e-06 prot_Q99504 [extracellular] → [protein]-L-tyrosine [cytosol] + Pi [cytosol]
   Genes: EYA3

55. (No49) (HMR_7618No49)
   pmet_HMR_7618 [cytosol] + 1.0767e-06 prot_P30307 [extracellular] → [protein]-L-tyrosine [cytosol] + Pi [cytosol]
   Genes: CDC25C

56. (No50) (HMR_7618No50)
   pmet_HMR_7618 [cytosol] + 1.0767e-06 prot_Q9BVJ7 [extracellular] → [protein]-L-tyrosine [cytosol] + Pi [cytosol]
   Genes: DUSP23

57. (No2) (HMR_7617No2)
   pmet_HMR_7617 [cytosol] + 0.003268 prot_P36507 [extracellular] + 0.003268 prot_Q02750 [extracellular] → [protein]-tyrosine-phosphate [cytosol] + ADP [cytosol] + H+ [cytosol]
   Genes: MAP2K2 and MAP2K1

58. (No3) (HMR_7617No3)
   pmet_HMR_7617 [cytosol] + 5.291e-05 prot_Q9NR20 [extracellular] → [protein]-tyrosine-phosphate [cytosol] + ADP [cytosol] + H+ [cytosol]
   Genes: DYRK4

59. (No4) (HMR_7617No4)
   pmet_HMR_7617 [cytosol] + 5.0505e-06 prot_P06241 [extracellular] → [protein]-tyrosine-phosphate [cytosol] + ADP [cytosol] + H+ [cytosol]
   Genes: FYN

60. (No5) (HMR_7617No5)
   pmet_HMR_7617 [cytosol] + 5.291e-05 prot_P49759 [extracellular] → [protein]-tyrosine-phosphate [cytosol] + ADP [cytosol] + H+ [cytosol]
   Genes: CLK1

61. (No6) (HMR_7617No6)
   pmet_HMR_7617 [cytosol] + 0.003268 prot_P46734 [extracellular] → [protein]-tyrosine-phosphate [cytosol] + ADP [cytosol] + H+ [cytosol]
   Genes: MAP2K3

62. (No7) (HMR_7617No7)
   pmet_HMR_7617 [cytosol] + 5.0505e-06 prot_P29320 [extracellular] → [protein]-tyrosine-phosphate [cytosol] + ADP [cytosol] + H+ [cytosol]
   Genes: EPHA3

63. (No8) (HMR_7617No8)
   pmet_HMR_7617 [cytosol] + 5.0505e-06 prot_Q07912 [extracellular] → [protein]-tyrosine-phosphate [cytosol] + ADP [cytosol] + H+ [cytosol]
   Genes: TNK2

64. (No9) (HMR_7617No9)
   pmet_HMR_7617 [cytosol] + 5.0505e-06 prot_P29376 [extracellular] → [protein]-tyrosine-phosphate [cytosol] + ADP [cytosol] + H+ [cytosol]
   Genes: LTK

65. (No10) (HMR_7617No10)
   pmet_HMR_7617 [cytosol] + 5.0505e-06 prot_P21860 [extracellular] → [protein]-tyrosine-phosphate [cytosol] + ADP [cytosol] + H+ [cytosol]
   Genes: ERBB3

66. (No11) (HMR_7617No11)
   pmet_HMR_7617 [cytosol] + 0.003268 prot_P45985 [extracellular] → [protein]-tyrosine-phosphate [cytosol] + ADP [cytosol] + H+ [cytosol]
   Genes: MAP2K4

67. (No12) (HMR_7617No12)
   pmet_HMR_7617 [cytosol] + 5.0505e-06 prot_P22607 [extracellular] → [protein]-tyrosine-phosphate [cytosol] + ADP [cytosol] + H+ [cytosol]
   Genes: FGFR3

68. (No13) (HMR_7617No13)
   pmet_HMR_7617 [cytosol] + 5.0505e-06 prot_P42681 [extracellular] → [protein]-tyrosine-phosphate [cytosol] + ADP [cytosol] + H+ [cytosol]
   Genes: TXK

69. (No14) (HMR_7617No14)
   pmet_HMR_7617 [cytosol] + 0.003268 prot_O14733 [extracellular] → [protein]-tyrosine-phosphate [cytosol] + ADP [cytosol] + H+ [cytosol]
   Genes: MAP2K7

70. (No15) (HMR_7617No15)
   pmet_HMR_7617 [cytosol] + 5.0505e-06 prot_P11362 [extracellular] → [protein]-tyrosine-phosphate [cytosol] + ADP [cytosol] + H+ [cytosol]
   Genes: FGFR1

71. (No16) (HMR_7617No16)
   pmet_HMR_7617 [cytosol] + 5.0505e-06 prot_Q06418 [extracellular] → [protein]-tyrosine-phosphate [cytosol] + ADP [cytosol] + H+ [cytosol]
   Genes: TYRO3

72. (No17) (HMR_7617No17)
   pmet_HMR_7617 [cytosol] + 5.0505e-06 prot_O60674 [extracellular] → [protein]-tyrosine-phosphate [cytosol] + ADP [cytosol] + H+ [cytosol]
   Genes: JAK2

73. (No18) (HMR_7617No18)
   pmet_HMR_7617 [cytosol] + 5.0505e-06 prot_P00519 [extracellular] → [protein]-tyrosine-phosphate [cytosol] + ADP [cytosol] + H+ [cytosol]
   Genes: ABL1

74. (No19) (HMR_7617No19)
   pmet_HMR_7617 [cytosol] + 5.0505e-06 prot_Q13882 [extracellular] → [protein]-tyrosine-phosphate [cytosol] + ADP [cytosol] + H+ [cytosol]
   Genes: PTK6

75. (No20) (HMR_7617No20)
   pmet_HMR_7617 [cytosol] + 5.0505e-06 prot_P41240 [extracellular] → [protein]-tyrosine-phosphate [cytosol] + ADP [cytosol] + H+ [cytosol]
   Genes: CSK

76. (No21) (HMR_7617No21)
   pmet_HMR_7617 [cytosol] + 5.291e-05 prot_Q9Y463 [extracellular] → [protein]-tyrosine-phosphate [cytosol] + ADP [cytosol] + H+ [cytosol]
   Genes: DYRK1B

77. (No22) (HMR_7617No22)
   pmet_HMR_7617 [cytosol] + 5.0505e-06 prot_P29597 [extracellular] → [protein]-tyrosine-phosphate [cytosol] + ADP [cytosol] + H+ [cytosol]
   Genes: TYK2

78. (No23) (HMR_7617No23)
   pmet_HMR_7617 [cytosol] + 5.0505e-06 prot_P52333 [extracellular] → [protein]-tyrosine-phosphate [cytosol] + ADP [cytosol] + H+ [cytosol]
   Genes: JAK3

79. (No24) (HMR_7617No24)
   pmet_HMR_7617 [cytosol] + 5.0505e-06 prot_P08581 [extracellular] → [protein]-tyrosine-phosphate [cytosol] + ADP [cytosol] + H+ [cytosol]
   Genes: MET

80. (No25) (HMR_7617No25)
   pmet_HMR_7617 [cytosol] + 5.291e-05 prot_Q15569 [extracellular] → [protein]-tyrosine-phosphate [cytosol] + ADP [cytosol] + H+ [cytosol]
   Genes: TESK1

81. (No26) (HMR_7617No26)
   pmet_HMR_7617 [cytosol] + 5.0505e-06 prot_Q13308 [extracellular] → [protein]-tyrosine-phosphate [cytosol] + ADP [cytosol] + H+ [cytosol]
   Genes: PTK7

82. (No27) (HMR_7617No27)
   pmet_HMR_7617 [cytosol] + 5.291e-05 prot_P33981 [extracellular] → [protein]-tyrosine-phosphate [cytosol] + ADP [cytosol] + H+ [cytosol]
   Genes: TTK

83. (No28) (HMR_7617No28)
   pmet_HMR_7617 [cytosol] + 5.291e-05 prot_Q9HAZ1 [extracellular] → [protein]-tyrosine-phosphate [cytosol] + ADP [cytosol] + H+ [cytosol]
   Genes: CLK4

84. (No29) (HMR_7617No29)
   pmet_HMR_7617 [cytosol] + 5.0505e-06 prot_P09619 [extracellular] → [protein]-tyrosine-phosphate [cytosol] + ADP [cytosol] + H+ [cytosol]
   Genes: PDGFRB

85. (No30) (HMR_7617No30)
   pmet_HMR_7617 [cytosol] + 5.0505e-06 prot_P54764 [extracellular] → [protein]-tyrosine-phosphate [cytosol] + ADP [cytosol] + H+ [cytosol]
   Genes: EPHA4

86. (No31) (HMR_7617No31)
   pmet_HMR_7617 [cytosol] + 5.291e-05 prot_Q92630 [extracellular] → [protein]-tyrosine-phosphate [cytosol] + ADP [cytosol] + H+ [cytosol]
   Genes: DYRK2

87. (No32) (HMR_7617No32)
   pmet_HMR_7617 [cytosol] + 5.0505e-06 prot_P29323 [extracellular] → [protein]-tyrosine-phosphate [cytosol] + ADP [cytosol] + H+ [cytosol]
   Genes: EPHB2

88. (No33) (HMR_7617No33)
   pmet_HMR_7617 [cytosol] + 5.0505e-06 prot_P42680 [extracellular] → [protein]-tyrosine-phosphate [cytosol] + ADP [cytosol] + H+ [cytosol]
   Genes: TEC

89. (No34) (HMR_7617No34)
   pmet_HMR_7617 [cytosol] + 5.0505e-06 prot_P51451 [extracellular] → [protein]-tyrosine-phosphate [cytosol] + ADP [cytosol] + H+ [cytosol]
   Genes: BLK

90. (No35) (HMR_7617No35)
   pmet_HMR_7617 [cytosol] + 0.003268 prot_Q13163 [extracellular] → [protein]-tyrosine-phosphate [cytosol] + ADP [cytosol] + H+ [cytosol]
   Genes: MAP2K5

91. (No36) (HMR_7617No36)
   pmet_HMR_7617 [cytosol] + 5.0505e-06 prot_P08069 [extracellular] → [protein]-tyrosine-phosphate [cytosol] + ADP [cytosol] + H+ [cytosol]
   Genes: IGF1R

92. (No37) (HMR_7617No37)
   pmet_HMR_7617 [cytosol] + 5.0505e-06 prot_P29317 [extracellular] → [protein]-tyrosine-phosphate [cytosol] + ADP [cytosol] + H+ [cytosol]
   Genes: EPHA2

93. (No38) (HMR_7617No38)
   pmet_HMR_7617 [cytosol] + 5.0505e-06 prot_P42684 [extracellular] → [protein]-tyrosine-phosphate [cytosol] + ADP [cytosol] + H+ [cytosol]
   Genes: ABL2

94. (No39) (HMR_7617No39)
   pmet_HMR_7617 [cytosol] + 5.291e-05 prot_O43781 [extracellular] → [protein]-tyrosine-phosphate [cytosol] + ADP [cytosol] + H+ [cytosol]
   Genes: DYRK3

95. (No40) (HMR_7617No40)
   pmet_HMR_7617 [cytosol] + 5.0505e-06 prot_P16591 [extracellular] → [protein]-tyrosine-phosphate [cytosol] + ADP [cytosol] + H+ [cytosol]
   Genes: FER

96. (No41) (HMR_7617No41)
   pmet_HMR_7617 [cytosol] + 5.291e-05 prot_Q13627 [extracellular] → [protein]-tyrosine-phosphate [cytosol] + ADP [cytosol] + H+ [cytosol]
   Genes: DYRK1A

97. (No42) (HMR_7617No42)
   pmet_HMR_7617 [cytosol] + 5.0505e-06 prot_P22455 [extracellular] → [protein]-tyrosine-phosphate [cytosol] + ADP [cytosol] + H+ [cytosol]
   Genes: FGFR4

98. (No43) (HMR_7617No43)
   pmet_HMR_7617 [cytosol] + 5.0505e-06 prot_P23458 [extracellular] → [protein]-tyrosine-phosphate [cytosol] + ADP [cytosol] + H+ [cytosol]
   Genes: JAK1

99. (No44) (HMR_7617No44)
   pmet_HMR_7617 [cytosol] + 5.0505e-06 prot_P34925 [extracellular] → [protein]-tyrosine-phosphate [cytosol] + ADP [cytosol] + H+ [cytosol]
   Genes: RYK

100. (No45) (HMR_7617No45)
   pmet_HMR_7617 [cytosol] + 5.0505e-06 prot_Q04912 [extracellular] → [protein]-tyrosine-phosphate [cytosol] + ADP [cytosol] + H+ [cytosol]
   Genes: MST1R

101. (No46) (HMR_7617No46)
   pmet_HMR_7617 [cytosol] + 1.7361 prot_Q8IWU2 [extracellular] → [protein]-tyrosine-phosphate [cytosol] + ADP [cytosol] + H+ [cytosol]
   Genes: LMTK2

102. (No47) (HMR_7617No47)
   pmet_HMR_7617 [cytosol] + 5.0505e-06 prot_P30530 [extracellular] → [protein]-tyrosine-phosphate [cytosol] + ADP [cytosol] + H+ [cytosol]
   Genes: AXL

103. (No48) (HMR_7617No48)
   pmet_HMR_7617 [cytosol] + 5.0505e-06 prot_Q8NCJ5 [extracellular] → [protein]-tyrosine-phosphate [cytosol] + ADP [cytosol] + H+ [cytosol]
   Genes: SPRYD3

104. (No49) (HMR_7617No49)
   pmet_HMR_7617 [cytosol] + 0.003268 prot_Q96KB5 [extracellular] → [protein]-tyrosine-phosphate [cytosol] + ADP [cytosol] + H+ [cytosol]
   Genes: PBK

105. (No50) (HMR_7617No50)
   pmet_HMR_7617 [cytosol] + 5.0505e-06 prot_Q05397 [extracellular] → [protein]-tyrosine-phosphate [cytosol] + ADP [cytosol] + H+ [cytosol]
   Genes: PTK2

106. (No51) (HMR_7617No51)
   pmet_HMR_7617 [cytosol] + 5.0505e-06 prot_P06213 [extracellular] → [protein]-tyrosine-phosphate [cytosol] + ADP [cytosol] + H+ [cytosol]
   Genes: INSR

107. (No52) (HMR_7617No52)
   pmet_HMR_7617 [cytosol] + 5.0505e-06 prot_Q9H792 [extracellular] → [protein]-tyrosine-phosphate [cytosol] + ADP [cytosol] + H+ [cytosol]
   Genes: PEAK1

108. (No53) (HMR_7617No53)
   pmet_HMR_7617 [cytosol] + 5.0505e-06 prot_P07947 [extracellular] → [protein]-tyrosine-phosphate [cytosol] + ADP [cytosol] + H+ [cytosol]
   Genes: YES1

109. (No54) (HMR_7617No54)
   pmet_HMR_7617 [cytosol] + 5.291e-05 prot_P49760 [extracellular] → [protein]-tyrosine-phosphate [cytosol] + ADP [cytosol] + H+ [cytosol]
   Genes: CLK2

110. (No55) (HMR_7617No55)
   pmet_HMR_7617 [cytosol] + 5.291e-05 prot_P49761 [extracellular] → [protein]-tyrosine-phosphate [cytosol] + ADP [cytosol] + H+ [cytosol]
   Genes: CLK3

111. (No56) (HMR_7617No56)
   pmet_HMR_7617 [cytosol] + 5.0505e-06 prot_P07333 [extracellular] → [protein]-tyrosine-phosphate [cytosol] + ADP [cytosol] + H+ [cytosol]
   Genes: CSF1R

112. (No57) (HMR_7617No57)
   pmet_HMR_7617 [cytosol] + 5.0505e-06 prot_P54753 [extracellular] → [protein]-tyrosine-phosphate [cytosol] + ADP [cytosol] + H+ [cytosol]
   Genes: EPHB3

113. (No58) (HMR_7617No58)
   pmet_HMR_7617 [cytosol] + 5.0505e-06 prot_Q01973 [extracellular] → [protein]-tyrosine-phosphate [cytosol] + ADP [cytosol] + H+ [cytosol]
   Genes: ROR1

114. (No59) (HMR_7617No59)
   pmet_HMR_7617 [cytosol] + 5.0505e-06 prot_P54760 [extracellular] → [protein]-tyrosine-phosphate [cytosol] + ADP [cytosol] + H+ [cytosol]
   Genes: EPHB4

115. (No60) (HMR_7617No60)
   pmet_HMR_7617 [cytosol] + 5.0505e-06 prot_P12931 [extracellular] → [protein]-tyrosine-phosphate [cytosol] + ADP [cytosol] + H+ [cytosol]
   Genes: SRC

116. (No61) (HMR_7617No61)
   pmet_HMR_7617 [cytosol] + 5.0505e-06 prot_Q08345 [extracellular] → [protein]-tyrosine-phosphate [cytosol] + ADP [cytosol] + H+ [cytosol]
   Genes: DDR1

117. (No62) (HMR_7617No62)
   pmet_HMR_7617 [cytosol] + 5.0505e-06 prot_P07948 [extracellular] → [protein]-tyrosine-phosphate [cytosol] + ADP [cytosol] + H+ [cytosol]
   Genes: LYN

118. (No63) (HMR_7617No63)
   pmet_HMR_7617 [cytosol] + 5.0505e-06 prot_Q86YV5 [extracellular] → [protein]-tyrosine-phosphate [cytosol] + ADP [cytosol] + H+ [cytosol]
   Genes: PRAG1

119. (No51) (HMR_7618No51)
   pmet_HMR_7618 [cytosol] + 1.0767e-06 prot_Q12923 [extracellular] → [protein]-L-tyrosine [cytosol] + Pi [cytosol]
   Genes: PTPN13

120. (No52) (HMR_7618No52)
   pmet_HMR_7618 [cytosol] + 1.0767e-06 prot_P30304 [extracellular] → [protein]-L-tyrosine [cytosol] + Pi [cytosol]
   Genes: CDC25A

121. (No53) (HMR_7618No53)
   pmet_HMR_7618 [cytosol] + 1.0767e-06 prot_Q16829 [extracellular] → [protein]-L-tyrosine [cytosol] + Pi [cytosol]
   Genes: DUSP7

122. (No54) (HMR_7618No54)
   pmet_HMR_7618 [cytosol] + 1.0767e-06 prot_Q8NEJ0 [extracellular] → [protein]-L-tyrosine [cytosol] + Pi [cytosol]
   Genes: DUSP18

123. (No55) (HMR_7618No55)
   pmet_HMR_7618 [cytosol] + 1.0767e-06 prot_P43378 [extracellular] → [protein]-L-tyrosine [cytosol] + Pi [cytosol]
   Genes: PTPN9

124. (No56) (HMR_7618No56)
   pmet_HMR_7618 [cytosol] + 1.0767e-06 prot_Q8TE77 [extracellular] → [protein]-L-tyrosine [cytosol] + Pi [cytosol]
   Genes: SSH3

125. (No57) (HMR_7618No57)
   pmet_HMR_7618 [cytosol] + 1.0767e-06 prot_P17706 [extracellular] → [protein]-L-tyrosine [cytosol] + Pi [cytosol]
   Genes: PTPN2

126. (No58) (HMR_7618No58)
   pmet_HMR_7618 [cytosol] + 1.0767e-06 prot_Q06124 [extracellular] → [protein]-L-tyrosine [cytosol] + Pi [cytosol]
   Genes: PTPN11

127. (No59) (HMR_7618No59)
   pmet_HMR_7618 [cytosol] + 1.0767e-06 prot_Q12974 [extracellular] → [protein]-L-tyrosine [cytosol] + Pi [cytosol]
   Genes: PTP4A2

128. (No60) (HMR_7618No60)
   pmet_HMR_7618 [cytosol] + 1.0767e-06 prot_O75365 [extracellular] → [protein]-L-tyrosine [cytosol] + Pi [cytosol]
   Genes: PTP4A3

129. (No61) (HMR_7618No61)
   pmet_HMR_7618 [cytosol] + 1.0767e-06 prot_Q13202 [extracellular] → [protein]-L-tyrosine [cytosol] + Pi [cytosol]
   Genes: DUSP8

130. (No62) (HMR_7618No62)
   pmet_HMR_7618 [cytosol] + 1.0767e-06 prot_Q4G0W2 [extracellular] → [protein]-L-tyrosine [cytosol] + Pi [cytosol]
   Genes: DUSP28

131. (No63) (HMR_7618No63)
   pmet_HMR_7618 [cytosol] + 1.0767e-06 prot_P18031 [extracellular] → [protein]-L-tyrosine [cytosol] + Pi [cytosol]
   Genes: PTPN1

132. (No64) (HMR_7618No64)
   pmet_HMR_7618 [cytosol] + 2.8607e-07 prot_Q9BY43 [extracellular] → [protein]-L-tyrosine [cytosol] + Pi [cytosol]
   Genes: CHMP4A